1720294.6 (emmamglass/ProbioticsAndWomensHealth): Xylene degradation
Organism: Eisenbergiella massiliensis
6 reactions and 3 genes.
The model file names no subsystems; reactions are grouped by the subsystem or pathway that their identifiers have in BiGG, VMH, KEGG or MetaCyc, so a group may be only a fragment of its pathway.
Gene identifiers with a prefix, such as ruk:A4V00_05565, appear to be sequence matches in KEGG and can belong to other species.

- 2-Hydroxy-5-methyl-cis,cis-muconate ⇌ 2-Oxo-5-methyl-cis-muconate in the cytosol. 2-Hydroxy-5-Methyl-Cis,Cis-Muconate 2-Oxo-5-Methyl-Cis-Muconate Isomerase (EC 5.3.2.-), encoded by ruk:A4V00_05565.
- Toluate + NADPH + O2 + H+ → 4-Methylcyclohexa-3,5-diene-1,2-cis-diol-1-carboxylic acid + NADP in the cytosol. rxn03603 (EC 1.14.12.-), encoded by pfk:PFAS1_22855.
- o-Toluate + NADH + O2 + H+ → 1,2-Dihydroxy-6-methylcyclohexa-3,5-dienecarboxylate + NAD in the cytosol. rxn03728 (EC 1.14.12.-), encoded by pfk:PFAS1_22855.
- NADH + O2 + H+ + Toluate → 4-Methylcyclohexa-3,5-diene-1,2-cis-diol-1-carboxylic acid + NAD in the cytosol. benzoate 1,2-dioxygenase (EC 1.14.12.-), encoded by pfk:PFAS1_22855.
- m-toluate + NADH + O2 + H+ → 1,2-Dihydroxy-3-methylcyclohexa-3,5-dienecarboxylate + NAD in the cytosol. benzoate 1,2-dioxygenase (EC 1.14.12.-), encoded by pfk:PFAS1_22855.
- Propanal + NAD + CoA ⇌ NADH + H+ + Propionyl-CoA in the cytosol. Propanal:Nad+ Oxidoreductase (Coa-Acylating) (EC 1.2.1.-, 1.2.1.87), encoded by rob:CK5_18240.

Genes: ruk:A4V00_05565, pfk:PFAS1_22855, rob:CK5_18240